Inositol phosphate metabolism in Pseudocoprococcus catus GD/7
Subsystem of Coprococcus_catus_GD/7_SEED_model (LuisSoares/MMinte), a genome-scale metabolic model of Pseudocoprococcus catus GD/7. It holds 7 reactions and 6 genes.
The model file names no subsystems; reactions are grouped by the subsystem or pathway that their identifiers have in BiGG, VMH, KEGG or MetaCyc, so a group may be only a fragment of its pathway.

reaction | equation | compartment | EC | gene rule | PMID
1D myo Inositol 1 phosphate phosphohydrolase | H2O + Inositol 1-phosphate -> Phosphate + L-Inositol | cytosol_0 | 3.1.3.25 | fig|717962.3.peg.476 | -
ATP:1D-myo-inositol-1,3,4-trisphosphate 5-phosphotransferase | ATP + Inositol 1,3,4-trisphosphate <-> ADP + Inositol 1,3,4,5-tetrakisphosphate | cytosol_0 | 2.7.1.134, 2.7.1.159 | fig|717962.3.peg.905 | -
ATP:1D-myo-inositol-1,3,4-trisphosphate 6-phosphotransferase | ATP + Inositol 1,3,4-trisphosphate <-> ADP + Inositol 1,3,4,6-tetrakisphosphate | cytosol_0 | 2.7.1.159 | fig|717962.3.peg.905 | -
myo inositol hexakisphosphate 4 phosphohydrolase | H2O + Phytate <-> Phosphate + H+ + Inositol 1,2,3,5,6-pentakisphosphate | cytosol_0 | 3.1.3.26, 3.1.3.62 | fig|717962.3.peg.211 | -
1D myo Inositol 4 phosphate phosphohydrolase | H2O + Inositol 4-phosphate -> Phosphate + L-Inositol | cytosol_0 | 3.1.3.25 | fig|717962.3.peg.476 | -
3D 3 54 Trihydroxycyclohexane 1 2 dione acylhydrolase decyclizing | H2O + DKDI -> H+ + 5-Deoxy glucuronic acid | cytosol_0 | 3.7.1.-, 3.7.1.22 | fig|717962.3.peg.1091 | -
ATP:1-phosphatidyl-1D-myo-inositol-4-phosphate 5-phosphotransferase | ATP + Phosphatidylinositol 4-phosphate <-> ADP + Phosphatidylinositol-4,5-bisphosphate | cytosol_0 | 2.7.1.68 | RefSeq.717962.3.FP929038.CDS.1225107.1225625.fwd or RefSeq.717962.3.FP929038.CDS.2992726.2993508.fwd | -